Cardiolipin Biosynthesis CL(14:0/14:1(11Z)/15:1(11Z)/27:1(11Z)) (PW008323)

Organism: Saccharomyces cerevisiae S288C
Source: YMDB

Proteins
Probable 1-acyl-sn-glycerol-3-phosphate acyltransferase (SLC1, YDL052C, P33333); Glycerol-3-phosphate O-acyltransferase 1 (GPT1, YBL011W, P32784); Glycerol-3-phosphate O-acyltransferase 2 (GPT2, YKR067W, P36148); Lysophospholipid acyltransferase (ALE1, YOR175C, Q08548); CDP-diacylglycerol--glycerol-3-phosphate 3-phosphatidyltransferase (PGS1, YCL004W, P25578); Phosphatidate cytidylyltransferase (CDS1, YBR029C, P38221); Cardiolipin synthase (CRD1, YDL142C, Q07560); Lipase 5 (TGL5, YOR081C, Q12043); Lipase 4 (TGL4, YKR089C, P36165); Phosphatidylglycerophosphatase GEP4, mitochondrial (GEP4, YHR100C, P38812); Taz1p (N1NWI7); Cld1p (N1P9W4); Mitochondrial distribution and morphology protein 35 (MDM35, YKL053C-A, O60200); Mitochondrial distribution and morphology protein 10 (MDM10, YAL010C, P18409); Maintenance of mitochondrial morphology protein 1 (MMM1, YLL006W, P41800); Mitochondrial distribution and morphology protein 34 (MDM34, YGL219C, P53083); Phosphatidate cytidylyltransferase, mitochondrial (TAM41, YGR046W, P53230); Protein UPS1, mitochondrial (UPS1, YLR193C, Q05776); Lysophosphatidic acid:oleoyl-CoA acyltransferase 1 (LOA1, YPR139C, Q06508); Mitochondrial distribution and morphology protein 12 (MDM12, YOL009C, Q92328)

Metabolites
Coenzyme A; Glycerol 3-phosphate; Pyrophosphate; LPA(16:0/0:0); Cytidine triphosphate; Palmityl-CoA; Dihydroxyacetone phosphate; Cytidine monophosphate; NADPH; NADP; hexadec-2-enoyl-CoA; palmitoyl-CoA; hydron; water; phosphate; PA(16:0/16:1(9Z)); CL(14:0/14:1(11Z)/15:1(11Z)/27:1(11Z)); 1-MLCL(0:0/16:0/16:0/16:0); 2-MLCL(16:0/16:0/16:0/0:0); CDP-DG(14:0/14:1(11Z)); CDP-DG(15:1(11Z)/27:1(11Z)); PA(14:0/14:1(11Z)); PGP(16:0/16:0); PG(16:0/16:0); Glycerone phosphate

Reactions of these enzymes among the pathway's metabolites
1. PA(14:0/14:1(11Z)) + Hydrogen Ion + Cytidine triphosphate => Pyrophosphate + CDP-DG(14:0/14:1(11Z)); enzyme: Phosphatidate cytidylyltransferase (CDS1), Phosphatidate cytidylyltransferase, mitochondrial (TAM41)
2. CDP-DG(14:0/14:1(11Z)) + Glycerol 3-phosphate => PGP(16:0/16:0) + Hydrogen Ion + Cytidine monophosphate; enzyme: CDP-diacylglycerol--glycerol-3-phosphate 3-phosphatidyltransferase (PGS1)
3. PGP(16:0/16:0) + water => phosphate + PG(16:0/16:0); enzyme: Phosphatidylglycerophosphatase GEP4, mitochondrial (GEP4)
4. PG(16:0/16:0) + CDP-DG(15:1(11Z)/27:1(11Z)) => Cytidine monophosphate + Hydrogen Ion + CL(14:0/14:1(11Z)/15:1(11Z)/27:1(11Z)); enzyme: Cardiolipin synthase (CRD1)
5. CL(14:0/14:1(11Z)/15:1(11Z)/27:1(11Z)) => 1-MLCL(0:0/16:0/16:0/16:0); enzyme: Cld1p (N1P9W4)
6. 2-MLCL(16:0/16:0/16:0/0:0) => CL(14:0/14:1(11Z)/15:1(11Z)/27:1(11Z)); enzyme: Taz1p (N1NWI7)